Lactobacillus plantarum strain SF2A35B (Tjmoutinho/Lactobacillus): Folate biosynthesis
Organism: Lactiplantibacillus plantarum
10 reactions and 8 genes.
The model file names no subsystems; reactions are grouped by the subsystem or pathway that their identifiers have in BiGG, VMH, KEGG or MetaCyc, so a group may be only a fragment of its pathway.

reaction | equation | compartment | EC | gene rule | PMID
2-amino-4-hydroxy-6-(D-erythro-1,2,3-trihydroxypropyl)-7,8-dihydropteridine glycolaldehyde-lyase | Dihydroneopterin ⇌ Glycolaldehyde + 6-hydroxymethyl dihydropterin | cytosol | 4.1.2.25 | 1590_._174_._peg_._857 | -
ATP:2-amino-4-hydroxy-6-hydroxymethyl-7,8-dihydropteridine 6'-pyrophosphotransferase | ATP + 6-hydroxymethyl dihydropterin ⇌ AMP + H+ + 2-Amino-4-hydroxy-6-hydroxymethyl-7-8-dihydropteridinediphosphate | cytosol | 2.7.6.3 | 1590_._174_._peg_._856 | -
2-amino-4-hydroxy-6-hydroxymethyl-7,8-dihydropteridine-diphosphate:4-aminobenzoate 2-amino-4-hydroxydihydropteridine-6-methenyltransferase | ABEE + 2-Amino-4-hydroxy-6-hydroxymethyl-7-8-dihydropteridinediphosphate → PPi + H+ + Dihydropteroate | cytosol | 2.5.1.15 | 1590_._174_._peg_._852 or 1590_._174_._peg_._3032 | -
2-amino-4-hydroxy-6-hydroxymethyl-7,8-dihydropteridine:4-aminobenzoate 2-amino-4-hydroxydihydropteridine-6-methenyltransferase | ABEE + 6-hydroxymethyl dihydropterin ⇌ H2O + Dihydropteroate | cytosol | 2.5.1.15 | 1590_._174_._peg_._852 or 1590_._174_._peg_._3032 | -
7,8-dihydropteroate:L-glutamate ligase (ADP-forming) | ATP + L-Glutamate + Dihydropteroate → ADP + Phosphate + H+ + Dihydrofolate | cytosol | 6.3.2.12, 6.3.2.17 | (1590_._174_._peg_._1122 or 1590_._174_._peg_._854) and (1590_._174_._peg_._1122 or 1590_._174_._peg_._854) | -
GTP 8,9-hydrolase | H2O + GTP → Formamidopyrimidine nucleoside triphosphate | cytosol | 3.5.4.16 | 1590_._174_._peg_._855 or 1590_._174_._peg_._322 | -
formamidopyrimidine nucleoside triphosphate amidohydrolase | H2O + Formamidopyrimidine nucleoside triphosphate ⇌ Formate + H+ + 2,5-Diaminopyrimidine nucleoside triphosphate | cytosol | 3.5.4.16 | 1590_._174_._peg_._855 or 1590_._174_._peg_._322 | -
2,5-Diaminopyrimidine nucleoside triphosphate mutase | 2,5-Diaminopyrimidine nucleoside triphosphate ⇌ 2,5-Diamino-6-(5'-triphosphoryl-3',4'-trihydroxy-2'-oxopentyl)- amino-4-oxopyrimidine | cytosol | 3.5.4.16 | 1590_._174_._peg_._855 or 1590_._174_._peg_._322 | -
2-Amino-4-hydroxy-6-(erythro-1,2,3-trihydroxypropyl) dihydropteridine triphosphate hydrolase | 2,5-Diamino-6-(5'-triphosphoryl-3',4'-trihydroxy-2'-oxopentyl)- amino-4-oxopyrimidine → H2O + 7,8-Dihydroneopterin 3'-triphosphate | cytosol | 3.5.4.16 | 1590_._174_._peg_._855 or 1590_._174_._peg_._322 | -
Tetrahydrofolate:L-glutamate gamma-ligase (ADP-forming) | ATP + L-Glutamate + Tetrahydrofolate → ADP + Phosphate + H+ + THF-L-glutamate | cytosol | 6.3.2.17 | (1590_._174_._peg_._1122 or 1590_._174_._peg_._854) and (1590_._174_._peg_._1122 or 1590_._174_._peg_._854) | -